A KEGG organism pathway
Organism: Oceanimonas sp. GK1 (Prokaryotes > Bacteria > other Gammaproteobacteria > Oceanimonas)
Derived from the reference map by orthology, which does not show that the pathway is active here.

Reaction sequence 1:
1. Pyruvate => (S)-2-Acetolactate. (S)-2-Acetolactate + CO2 <=> 2 Pyruvate (R00226, EC 2.2.1.6). Catalysed by acetolactate synthase I/II/III large subunit: GU3_02360, GU3_16035; acetolactate synthase I/III small subunit: ilvH (GU3_16030); acetolactate synthase II small subunit: ilvM (GU3_02365).
2. (S)-2-Acetolactate <=> 3-Hydroxy-3-methyl-2-oxobutanoic acid (R05071, EC 1.1.1.86). Catalysed by ketol-acid reductoisomerase: GU3_00715.
3. 3-Hydroxy-3-methyl-2-oxobutanoic acid => (R)-2,3-Dihydroxy-3-methylbutanoate. (R)-2,3-Dihydroxy-3-methylbutanoate + NADP+ <=> 3-Hydroxy-3-methyl-2-oxobutanoic acid + NADPH + H+ (R04440, EC 1.1.1.86). Catalysed by ketol-acid reductoisomerase: GU3_00715.
  Alternative to steps 2-3: (S)-2-Acetolactate => (R)-2,3-Dihydroxy-3-methylbutanoate. (R)-2,3-Dihydroxy-3-methylbutanoate + NADP+ <=> (S)-2-Acetolactate + NADPH + H+ (R04439, EC 1.1.1.86). Catalysed by ketol-acid reductoisomerase: GU3_00715.
4. (R)-2,3-Dihydroxy-3-methylbutanoate => 3-Methyl-2-oxobutanoic acid. (R)-2,3-Dihydroxy-3-methylbutanoate <=> 3-Methyl-2-oxobutanoic acid + H2O (R04441, EC 4.2.1.9). Catalysed by dihydroxy-acid dehydratase: GU3_01905, GU3_02375.
5. 3-Methyl-2-oxobutanoic acid <=> L-Valine. L-Valine + 2-Oxoglutarate <=> 3-Methyl-2-oxobutanoic acid + L-Glutamate (R01214, EC 2.6.1.42). Catalysed by branched-chain amino acid aminotransferase: GU3_02370.
6. New starting compound: 2-Oxobutanoate => (S)-2-Aceto-2-hydroxybutanoate. Pyruvate + 2-Oxobutanoate <=> (S)-2-Aceto-2-hydroxybutanoate + CO2 (R08648, EC 2.2.1.6). Catalysed by acetolactate synthase I/II/III large subunit: GU3_02360, GU3_16035; acetolactate synthase I/III small subunit: ilvH; acetolactate synthase II small subunit: ilvM.
7. (S)-2-Aceto-2-hydroxybutanoate <=> (R)-3-Hydroxy-3-methyl-2-oxopentanoate (R05069, EC 1.1.1.86). Catalysed by ketol-acid reductoisomerase: GU3_00715.
8. (R)-3-Hydroxy-3-methyl-2-oxopentanoate => (R)-2,3-Dihydroxy-3-methylpentanoate. (R)-2,3-Dihydroxy-3-methylpentanoate + NADP+ <=> (R)-3-Hydroxy-3-methyl-2-oxopentanoate + NADPH + H+ (R05068, EC 1.1.1.86). Catalysed by ketol-acid reductoisomerase: GU3_00715.
9. (R)-2,3-Dihydroxy-3-methylpentanoate => (S)-3-Methyl-2-oxopentanoic acid. (R)-2,3-Dihydroxy-3-methylpentanoate <=> (S)-3-Methyl-2-oxopentanoic acid + H2O (R05070, EC 4.2.1.9). Catalysed by dihydroxy-acid dehydratase: GU3_01905, GU3_02375.
10. (S)-3-Methyl-2-oxopentanoic acid <=> L-Isoleucine. L-Isoleucine + 2-Oxoglutarate <=> (S)-3-Methyl-2-oxopentanoic acid + L-Glutamate (R02199, EC 2.6.1.42). Catalysed by branched-chain amino acid aminotransferase: GU3_02370.

Reaction sequence 2:
1. Oxaloacetate + Acetyl-CoA => Citrate. Citrate + CoA <=> Acetyl-CoA + H2O + Oxaloacetate (R00351, EC 2.3.3.1, 2.3.3.5). Catalysed by citrate synthase: gltA (GU3_09280); 2-methylcitrate synthase: GU3_08855, GU3_09925.
2. Citrate => Isocitrate. Citrate <=> cis-Aconitate + H2O (R01325, EC 4.2.1.3). Catalysed by aconitate hydratase: GU3_07390; aconitate hydratase 2 / 2-methylisocitrate dehydratase: GU3_15320. Then: Isocitrate <=> cis-Aconitate + H2O (R01900, EC 4.2.1.3). Catalysed by aconitate hydratase: GU3_07390; aconitate hydratase 2 / 2-methylisocitrate dehydratase: GU3_15320. Alternatively: Citrate <=> Isocitrate (R01324, EC 4.2.1.3). Catalysed by aconitate hydratase: GU3_07390; aconitate hydratase 2 / 2-methylisocitrate dehydratase: GU3_15320.
3. Isocitrate => 2-Oxoglutarate. Isocitrate + NADP+ <=> Oxalosuccinate + NADPH + H+ (R01899, EC 1.1.1.42). Catalysed by isocitrate dehydrogenase: GU3_00335. Then: Oxalosuccinate <=> 2-Oxoglutarate + CO2 (R00268, EC 1.1.1.42). Catalysed by isocitrate dehydrogenase: GU3_00335. Alternatively: Isocitrate + NADP+ <=> 2-Oxoglutarate + CO2 + NADPH + H+ (R00267, EC 1.1.1.42). Catalysed by isocitrate dehydrogenase: GU3_00335. Alternatively: Isocitrate + NAD+ <=> 2-Oxoglutarate + CO2 + NADH + H+ (R00709, EC 1.1.1.41). Catalysed by isocitrate dehydrogenase (NAD+): GU3_06935.

Reaction sequence 3:
1. L-Glutamate => N-Acetyl-L-glutamate. Acetyl-CoA + L-Glutamate <=> CoA + N-Acetyl-L-glutamate (R00259, EC 2.3.1.1). Catalysed by amino-acid N-acetyltransferase: GU3_11950.
2. N-Acetyl-L-glutamate => N-Acetyl-L-glutamate 5-phosphate. ATP + N-Acetyl-L-glutamate <=> ADP + N-Acetyl-L-glutamate 5-phosphate (R02649, EC 2.7.2.8). Catalysed by acetylglutamate kinase: GU3_00980.
3. N-Acetyl-L-glutamate 5-phosphate => N-Acetyl-L-glutamate 5-semialdehyde. N-Acetyl-L-glutamate 5-semialdehyde + Orthophosphate + NADP+ <=> N-Acetyl-L-glutamate 5-phosphate + NADPH + H+ (R03443, EC 1.2.1.38). Catalysed by N-acetyl-gamma-glutamyl-phosphate reductase: argC (GU3_00985).
4. N-Acetyl-L-glutamate 5-semialdehyde => N-Acetylornithine. N-Acetylornithine + 2-Oxoglutarate <=> N-Acetyl-L-glutamate 5-semialdehyde + L-Glutamate (R02283, EC 2.6.1.11). Catalysed by acetylornithine/N-succinyldiaminopimelate aminotransferase: argD (GU3_14255).
5. N-Acetylornithine => L-Ornithine. N-Acetylornithine + H2O <=> Acetate + L-Ornithine (R00669, EC 3.5.1.16). Catalysed by acetylornithine deacetylase: GU3_00990.

Reaction sequence 4:
1. 3-Methyl-2-oxobutanoic acid + Acetyl-CoA => alpha-Isopropylmalate. alpha-Isopropylmalate + CoA <=> Acetyl-CoA + 3-Methyl-2-oxobutanoic acid + H2O (R01213, EC 2.3.3.13). Catalysed by 2-isopropylmalate synthase: GU3_16040.
2. alpha-Isopropylmalate => (2R,3S)-3-Isopropylmalate. alpha-Isopropylmalate <=> 2-Isopropylmaleate + H2O (R03968, EC 4.2.1.33). Catalysed by 3-isopropylmalate/(R)-2-methylmalate dehydratase large subunit: GU3_16050; 3-isopropylmalate/(R)-2-methylmalate dehydratase small subunit: GU3_16055. Then: (2R,3S)-3-Isopropylmalate <=> 2-Isopropylmaleate + H2O (R04001, EC 4.2.1.33). Catalysed by 3-isopropylmalate/(R)-2-methylmalate dehydratase large subunit: GU3_16050; 3-isopropylmalate/(R)-2-methylmalate dehydratase small subunit: GU3_16055.
3. (2R,3S)-3-Isopropylmalate => 4-Methyl-2-oxopentanoate. (2R,3S)-3-Isopropylmalate + NAD+ <=> (2S)-2-Isopropyl-3-oxosuccinate + NADH + H+ (R04426, EC 1.1.1.85). Catalysed by 3-isopropylmalate dehydrogenase: GU3_16045. Then: 4-Methyl-2-oxopentanoate + CO2 <=> (2S)-2-Isopropyl-3-oxosuccinate (R01652). Non-enzymatic.

Reaction sequence 5:
1. L-Aspartate => 4-Phospho-L-aspartate. ATP + L-Aspartate <=> ADP + 4-Phospho-L-aspartate (R00480, EC 2.7.2.4). Catalysed by aspartate kinase: GU3_11455, GU3_11955.
2. 4-Phospho-L-aspartate => L-Aspartate 4-semialdehyde. L-Aspartate 4-semialdehyde + Orthophosphate + NADP+ <=> 4-Phospho-L-aspartate + NADPH + H+ (R02291, EC 1.2.1.11). Catalysed by aspartate-semialdehyde dehydrogenase: GU3_13720.
3. L-Aspartate 4-semialdehyde => L-2,4-Diaminobutanoate. L-Glutamate + L-Aspartate 4-semialdehyde <=> 2-Oxoglutarate + L-2,4-Diaminobutanoate (R06977, EC 2.6.1.76). Catalysed by diaminobutyrate-2-oxoglutarate transaminase: GU3_11465.
4. L-2,4-Diaminobutanoate => N(gamma)-Acetyldiaminobutyrate. L-2,4-Diaminobutanoate + Acetyl-CoA <=> N(gamma)-Acetyldiaminobutyrate + CoA (R06978, EC 2.3.1.178). Catalysed by L-2,4-diaminobutyric acid acetyltransferase: GU3_11470.
5. N(gamma)-Acetyldiaminobutyrate => Ectoine. N(gamma)-Acetyldiaminobutyrate <=> H2O + Ectoine (R06979, EC 4.2.1.108). Catalysed by L-ectoine synthase: ectC (GU3_11460).

Reaction sequence 6 (genes listed for only part of it):
1. Pyruvate => (R)-2-Methylmalate. Reaction R07399. No gene is listed for this step.
2. (R)-2-Methylmalate => 2-Methylmaleate. (R)-2-Methylmalate <=> 2-Methylmaleate + H2O (R03896, EC 4.2.1.35). Catalysed by 3-isopropylmalate/(R)-2-methylmalate dehydratase large subunit: GU3_16050; 3-isopropylmalate/(R)-2-methylmalate dehydratase small subunit: GU3_16055.
3. 2-Methylmaleate => D-erythro-3-Methylmalate. 2-Methylmaleate + H2O <=> D-erythro-3-Methylmalate (R03898, EC 4.2.1.35). Catalysed by 3-isopropylmalate/(R)-2-methylmalate dehydratase large subunit: GU3_16050; 3-isopropylmalate/(R)-2-methylmalate dehydratase small subunit: GU3_16055.
4. D-erythro-3-Methylmalate => 2-Oxobutanoate. 2-Oxobutanoate + CO2 + NADH + H+ <=> D-erythro-3-Methylmalate + NAD+ (R00994, EC 1.1.1.85). Catalysed by 3-isopropylmalate dehydrogenase: GU3_16045.

Further reactions:
  2-Oxoglutarate <=> L-Glutamate. L-Alanine + 2-Oxoglutarate <=> Pyruvate + L-Glutamate (R00258, EC 2.6.1.2). Catalysed by alanine-synthesizing transaminase: GU3_06655.
  2-Oxoglutarate => Succinyl-CoA. 2-Oxoglutarate + CoA + NAD+ <=> Succinyl-CoA + CO2 + NADH + H+ (R08549, EC 1.2.1.105). Catalysed by 2-oxoglutarate dehydrogenase E1 component: sucA (GU3_09305); dihydrolipoyl dehydrogenase: GU3_15335; 2-oxoglutarate dehydrogenase E2 component (dihydrolipoamide succinyltransferase): GU3_09310.
  2-Oxoadipate => Glutaryl-CoA. 2-Oxoadipate + CoA + NAD+ <=> Glutaryl-CoA + CO2 + NADH + H+ (R01933, EC 1.2.1.-). Catalysed by dihydrolipoyl dehydrogenase: GU3_15335; 2-oxoglutarate dehydrogenase E2 component (dihydrolipoamide succinyltransferase): GU3_09310.
  2-Oxoadipate <=> L-2-Aminoadipate. L-2-Aminoadipate + 2-Oxoglutarate <=> 2-Oxoadipate + L-Glutamate (R01939, EC 2.6.1.39). Catalysed by 2-aminoadipate transaminase: GU3_04555.
  Pyruvate => Acetyl-CoA. Pyruvate + CoA + NAD+ <=> Acetyl-CoA + CO2 + NADH + H+ (R00209, EC 1.2.1.104). Catalysed by pyruvate dehydrogenase E1 component subunit alpha: GU3_11725; pyruvate dehydrogenase E1 component subunit beta: GU3_11720; pyruvate dehydrogenase E1 component: aceE (GU3_15345); dihydrolipoyl dehydrogenase: GU3_15335; pyruvate dehydrogenase E2 component (dihydrolipoyllysine-residue acetyltransferase): GU3_11715, GU3_15340.
  3-Methyl-2-oxobutanoic acid => 2-Methylpropanoyl-CoA. 3-Methyl-2-oxobutanoic acid + CoA + NAD+ <=> 2-Methylpropanoyl-CoA + CO2 + NADH + H+ (R01210, EC 1.2.1.25). Catalysed by 2-oxoisovalerate dehydrogenase E1 component subunit alpha: GU3_06465; 2-oxoisovalerate dehydrogenase E1 component subunit beta: GU3_06470; dihydrolipoyl dehydrogenase: GU3_15335; 2-oxoisovalerate dehydrogenase E2 component (dihydrolipoyl transacylase): GU3_06475.
  2-Oxobutanoate <=> (S)-2-Aminobutanoate. (S)-2-Aminobutanoate + 2-Oxoglutarate <=> 2-Oxobutanoate + L-Glutamate (R10991, EC 2.6.1.42). Catalysed by branched-chain amino acid aminotransferase: GU3_02370.
  (S)-3-Methyl-2-oxopentanoic acid => (S)-2-Methylbutanoyl-CoA. (S)-3-Methyl-2-oxopentanoic acid + CoA + NAD+ <=> (S)-2-Methylbutanoyl-CoA + CO2 + NADH + H+ (R03171, EC 1.2.1.25). Catalysed by 2-oxoisovalerate dehydrogenase E1 component subunit alpha: GU3_06465; 2-oxoisovalerate dehydrogenase E1 component subunit beta: GU3_06470; dihydrolipoyl dehydrogenase: GU3_15335; 2-oxoisovalerate dehydrogenase E2 component (dihydrolipoyl transacylase): GU3_06475.
  alpha-Isopropylmalate => (2R,3S)-3-Isopropylmalate. (2R,3S)-3-Isopropylmalate <=> alpha-Isopropylmalate (R10170, EC 4.2.1.33). Catalysed by 3-isopropylmalate/(R)-2-methylmalate dehydratase large subunit: GU3_16050; 3-isopropylmalate/(R)-2-methylmalate dehydratase small subunit: GU3_16055.
  (2R,3S)-3-Isopropylmalate => 4-Methyl-2-oxopentanoate. (2R,3S)-3-Isopropylmalate + NAD+ <=> 4-Methyl-2-oxopentanoate + CO2 + NADH + H+ (R10052, EC 1.1.1.85). Catalysed by 3-isopropylmalate dehydrogenase: GU3_16045.
  4-Methyl-2-oxopentanoate <=> L-Leucine. L-Leucine + 2-Oxoglutarate <=> 4-Methyl-2-oxopentanoate + L-Glutamate (R01090, EC 2.6.1.42). Catalysed by branched-chain amino acid aminotransferase: GU3_02370.
  4-Methyl-2-oxopentanoate => 3-Methylbutanoyl-CoA. 4-Methyl-2-oxopentanoate + CoA + NAD+ <=> 3-Methylbutanoyl-CoA + CO2 + NADH + H+ (R01651, EC 1.2.1.25). Catalysed by 2-oxoisovalerate dehydrogenase E1 component subunit alpha: GU3_06465; 2-oxoisovalerate dehydrogenase E1 component subunit beta: GU3_06470; dihydrolipoyl dehydrogenase: GU3_15335; 2-oxoisovalerate dehydrogenase E2 component (dihydrolipoyl transacylase): GU3_06475.
  L-Alanine <=> Pyruvate. L-Alanine + Glyoxylate <=> Pyruvate + Glycine (R00369, EC 2.6.1.-). Catalysed by 2-aminoadipate transaminase: GU3_04555.
  2-(2'-Methylthio)ethylmalic acid <=> 3-(2'-Methylthio)ethylmalic acid (R08620, EC 4.2.1.170). Catalysed by 3-isopropylmalate/(R)-2-methylmalate dehydratase large subunit: GU3_16050.
  Links 2-Oxo-5-methylthiopentanoic acid and Homomethionine. 2-Oxo-5-methylthiopentanoic acid + L-Amino acid <=> Homomethionine + 2-Oxo acid (R08622, EC 2.6.1.-). Catalysed by branched-chain amino acid aminotransferase: GU3_02370.
  2-(3'-Methylthio)propylmalic acid <=> 3-(3'-Methylthio)propylmalic acid (R08624, EC 4.2.1.170). Catalysed by 3-isopropylmalate/(R)-2-methylmalate dehydratase large subunit: GU3_16050.
  Links 2-Oxo-6-methylthiohexanoic acid and Dihomomethionine. 2-Oxo-6-methylthiohexanoic acid + L-Amino acid <=> Dihomomethionine + 2-Oxo acid (R08626, EC 2.6.1.-). Catalysed by branched-chain amino acid aminotransferase: GU3_02370.
  2-(4'-Methylthio)butylmalic acid <=> 3-(4'-Methylthio)butylmalic acid (R08628, EC 4.2.1.170). Catalysed by 3-isopropylmalate/(R)-2-methylmalate dehydratase large subunit: GU3_16050.
  2-(5'-Methylthio)pentylmalic acid <=> 3-(5'-Methylthio)pentylmalic acid (R08634, EC 4.2.1.170). Catalysed by 3-isopropylmalate/(R)-2-methylmalate dehydratase large subunit: GU3_16050.
  2-(6'-Methylthio)hexylmalic acid <=> 3-(6'-Methylthio)hexylmalic acid (R08641, EC 4.2.1.170). Catalysed by 3-isopropylmalate/(R)-2-methylmalate dehydratase large subunit: GU3_16050.
  2-(7'-Methylthio)heptylmalic acid <=> 3-(7'-Methylthio)heptylmalic acid (R08645, EC 4.2.1.170). Catalysed by 3-isopropylmalate/(R)-2-methylmalate dehydratase large subunit: GU3_16050.

Name of this pathway: 2-Oxocarboxylic acid metabolism - Oceanimonas sp. GK1
KEGG pathway oce01210
Class: Pathway map

2-Oxocarboxylic acids, also called 2-oxo acids and alpha-keto acids, are the most elementary set of metabolites that includes pyruvate (2-oxopropanoate), 2-oxobutanoate, oxaloacetate (2-oxosuccinate) and 2-oxoglutarate. This diagram illustrates the architecture of chain extension and modification reaction modules for 2-oxocarboxylic acids. The chain extension module RM001 is a tricarboxylic pathway where acetyl-CoA derived carbon is used to extend the chain length by one. The chain modification modules RM002 (including RM032) and RM033, together with a reductive amination step (RC00006 or RC00036), generate basic and branched-chain amino acids, respectively. The modification module RM030 is used in the biosynthesis of glucosinolates, a class of plant secondary metabolites, for conversion to oxime followed by addition of thio-glucose moiety. Furthermore, the chain extension from 2-oxoadipate to 2-oxosuberate is followed by coenzyme B biosynthesis in methonogenic archaea.

Modules complete in this genome:
  Valine/isoleucine biosynthesis, pyruvate => valine / 2-oxobutanoate => isoleucine (M00019)
  Ornithine biosynthesis, glutamate => ornithine (M00028)
  Ectoine biosynthesis, aspartate => ectoine (M00033)
  Citrate cycle, first carbon oxidation, oxaloacetate => 2-oxoglutarate (M00010)
  Citrate cycle, second carbon oxidation, 2-oxoglutarate => oxaloacetate (M00011)
  Leucine biosynthesis, 2-oxoisovalerate => 2-oxoisocaproate (M00432)
  Pyruvate oxidation, pyruvate => acetyl-CoA (M00307)
